A KEGG organism pathway
Organism: Cardiocondyla obscurior (Eukaryotes > Animals > Insects > Hymenoptera)
Genes are placed on KEGG's reference pathway by orthology. The organism may not use every step.
Only part of this genome's gene assignments is listed here.

Reaction sequence 1
(1) Acetyl-[acyl-carrier protein] + Malonyl-[acyl-carrier protein] => Acetoacetyl-[acp]. Acetyl-[acyl-carrier protein] + Malonyl-[acyl-carrier protein] <=> Acetoacetyl-[acp] + CO2 + Acyl-carrier protein (R04355, EC 2.3.1.179, 2.3.1.85). Catalysed by fatty acid synthase, animal type: Fasn1 (139106005); 3-oxoacyl-[acyl-carrier-protein] synthase II: 139106991.
(2) Acetoacetyl-[acp] => (3R)-3-Hydroxybutanoyl-[acyl-carrier protein]. (3R)-3-Hydroxybutanoyl-[acyl-carrier protein] + NADP+ <=> Acetoacetyl-[acp] + NADPH + H+ (R04533, EC 2.3.1.85). Catalysed by fatty acid synthase, animal type: Fasn1.
(3) (3R)-3-Hydroxybutanoyl-[acyl-carrier protein] => But-2-enoyl-[acyl-carrier protein]. (3R)-3-Hydroxybutanoyl-[acyl-carrier protein] <=> But-2-enoyl-[acyl-carrier protein] + H2O (R04428, EC 2.3.1.85). Catalysed by fatty acid synthase, animal type: Fasn1.
(4) But-2-enoyl-[acyl-carrier protein] => Butyryl-[acp]. Butyryl-[acp] + NADP+ <=> But-2-enoyl-[acyl-carrier protein] + NADPH + H+ (R04430, EC 2.3.1.85, 1.3.1.-). Catalysed by fatty acid synthase, animal type: Fasn1; mitochondrial enoyl-[acyl-carrier protein] reductase / trans-2-enoyl-CoA reductase: 139113273.
(5) Butyryl-[acp] + Malonyl-[acyl-carrier protein] => 3-Oxohexanoyl-[acp]. Butyryl-[acp] + Malonyl-[acyl-carrier protein] <=> 3-Oxohexanoyl-[acp] + CO2 + Acyl-carrier protein (R04952, EC 2.3.1.179, 2.3.1.85). Catalysed by fatty acid synthase, animal type: Fasn1; 3-oxoacyl-[acyl-carrier-protein] synthase II: 139106991.
(6) 3-Oxohexanoyl-[acp] => (3R)-3-Hydroxyhexanoyl-[acyl-carrier protein]. (3R)-3-Hydroxyhexanoyl-[acyl-carrier protein] + NADP+ <=> 3-Oxohexanoyl-[acp] + NADPH + H+ (R04953, EC 2.3.1.85). Catalysed by fatty acid synthase, animal type: Fasn1.
(7) (3R)-3-Hydroxyhexanoyl-[acyl-carrier protein] => trans-Hex-2-enoyl-[acp]. (3R)-3-Hydroxyhexanoyl-[acyl-carrier protein] <=> trans-Hex-2-enoyl-[acp] + H2O (R04954, EC 2.3.1.85). Catalysed by fatty acid synthase, animal type: Fasn1.
(8) trans-Hex-2-enoyl-[acp] => Hexanoyl-[acp]. Hexanoyl-[acp] + NADP+ <=> trans-Hex-2-enoyl-[acp] + NADPH + H+ (R04956, EC 2.3.1.85, 1.3.1.-). Catalysed by fatty acid synthase, animal type: Fasn1; mitochondrial enoyl-[acyl-carrier protein] reductase / trans-2-enoyl-CoA reductase: 139113273.
(9) Hexanoyl-[acp] + Malonyl-[acyl-carrier protein] => 3-Oxooctanoyl-[acp]. Hexanoyl-[acp] + Malonyl-[acyl-carrier protein] <=> 3-Oxooctanoyl-[acp] + CO2 + Acyl-carrier protein (R04957, EC 2.3.1.179, 2.3.1.85). Catalysed by fatty acid synthase, animal type: Fasn1; 3-oxoacyl-[acyl-carrier-protein] synthase II: 139106991.
(10) 3-Oxooctanoyl-[acp] => (3R)-3-Hydroxyoctanoyl-[acyl-carrier protein]. (3R)-3-Hydroxyoctanoyl-[acyl-carrier protein] + NADP+ <=> 3-Oxooctanoyl-[acp] + NADPH + H+ (R04536, EC 2.3.1.85). Catalysed by fatty acid synthase, animal type: Fasn1.
(11) (3R)-3-Hydroxyoctanoyl-[acyl-carrier protein] => trans-Oct-2-enoyl-[acp]. (3R)-3-Hydroxyoctanoyl-[acyl-carrier protein] <=> trans-Oct-2-enoyl-[acp] + H2O (R04537, EC 2.3.1.85). Catalysed by fatty acid synthase, animal type: Fasn1.
(12) trans-Oct-2-enoyl-[acp] => Octanoyl-[acp]. Octanoyl-[acp] + NADP+ <=> trans-Oct-2-enoyl-[acp] + NADPH + H+ (R04959, EC 2.3.1.85, 1.3.1.-). Catalysed by fatty acid synthase, animal type: Fasn1; mitochondrial enoyl-[acyl-carrier protein] reductase / trans-2-enoyl-CoA reductase: 139113273.
(13) Octanoyl-[acp] + Malonyl-[acyl-carrier protein] => 3-Oxodecanoyl-[acp]. Octanoyl-[acp] + Malonyl-[acyl-carrier protein] <=> 3-Oxodecanoyl-[acp] + CO2 + Acyl-carrier protein (R04960, EC 2.3.1.179, 2.3.1.85). Catalysed by fatty acid synthase, animal type: Fasn1; 3-oxoacyl-[acyl-carrier-protein] synthase II: 139106991.
(14) 3-Oxodecanoyl-[acp] => (3R)-3-Hydroxydecanoyl-[acyl-carrier protein]. (3R)-3-Hydroxydecanoyl-[acyl-carrier protein] + NADP+ <=> 3-Oxodecanoyl-[acp] + NADPH (R04534, EC 2.3.1.85). Catalysed by fatty acid synthase, animal type: Fasn1.
(15) (3R)-3-Hydroxydecanoyl-[acyl-carrier protein] => trans-Dec-2-enoyl-[acp]. (3R)-3-Hydroxydecanoyl-[acyl-carrier protein] <=> trans-Dec-2-enoyl-[acp] + H2O (R04535, EC 2.3.1.85). Catalysed by fatty acid synthase, animal type: Fasn1.
(16) trans-Dec-2-enoyl-[acp] => Decanoyl-[acp]. Decanoyl-[acp] + NADP+ <=> trans-Dec-2-enoyl-[acp] + NADPH + H+ (R04962, EC 2.3.1.85, 1.3.1.-). Catalysed by fatty acid synthase, animal type: Fasn1; mitochondrial enoyl-[acyl-carrier protein] reductase / trans-2-enoyl-CoA reductase: 139113273.
(17) Decanoyl-[acp] + Malonyl-[acyl-carrier protein] => 3-Oxododecanoyl-[acp]. Decanoyl-[acp] + Malonyl-[acyl-carrier protein] <=> 3-Oxododecanoyl-[acp] + CO2 + Acyl-carrier protein (R04963, EC 2.3.1.179, 2.3.1.85). Catalysed by fatty acid synthase, animal type: Fasn1; 3-oxoacyl-[acyl-carrier-protein] synthase II: 139106991.
(18) 3-Oxododecanoyl-[acp] => (3R)-3-Hydroxydodecanoyl-[acyl-carrier protein]. (3R)-3-Hydroxydodecanoyl-[acyl-carrier protein] + NADP+ <=> 3-Oxododecanoyl-[acp] + NADPH + H+ (R04964, EC 2.3.1.85). Catalysed by fatty acid synthase, animal type: Fasn1.
(19) (3R)-3-Hydroxydodecanoyl-[acyl-carrier protein] => trans-Dodec-2-enoyl-[acp]. (3R)-3-Hydroxydodecanoyl-[acyl-carrier protein] <=> trans-Dodec-2-enoyl-[acp] + H2O (R04965, EC 2.3.1.85). Catalysed by fatty acid synthase, animal type: Fasn1.
(20) trans-Dodec-2-enoyl-[acp] => Dodecanoyl-[acyl-carrier protein]. Dodecanoyl-[acyl-carrier protein] + NADP+ <=> trans-Dodec-2-enoyl-[acp] + NADPH + H+ (R04725, EC 2.3.1.85, 1.3.1.-). Catalysed by fatty acid synthase, animal type: Fasn1; mitochondrial enoyl-[acyl-carrier protein] reductase / trans-2-enoyl-CoA reductase: 139113273.
(21) Dodecanoyl-[acyl-carrier protein] + Malonyl-[acyl-carrier protein] => 3-Oxotetradecanoyl-[acp]. Dodecanoyl-[acyl-carrier protein] + Malonyl-[acyl-carrier protein] <=> 3-Oxotetradecanoyl-[acp] + CO2 + Acyl-carrier protein (R04726, EC 2.3.1.179, 2.3.1.85). Catalysed by fatty acid synthase, animal type: Fasn1; 3-oxoacyl-[acyl-carrier-protein] synthase II: 139106991.
(22) 3-Oxotetradecanoyl-[acp] => (3R)-3-Hydroxytetradecanoyl-[acyl-carrier protein]. (3R)-3-Hydroxytetradecanoyl-[acyl-carrier protein] + NADP+ <=> 3-Oxotetradecanoyl-[acp] + NADPH + H+ (R04566, EC 2.3.1.85). Catalysed by fatty acid synthase, animal type: Fasn1.
(23) (3R)-3-Hydroxytetradecanoyl-[acyl-carrier protein] => trans-Tetradec-2-enoyl-[acp]. (3R)-3-Hydroxytetradecanoyl-[acyl-carrier protein] <=> trans-Tetradec-2-enoyl-[acp] + H2O (R04568, EC 2.3.1.85). Catalysed by fatty acid synthase, animal type: Fasn1.
(24) trans-Tetradec-2-enoyl-[acp] => Tetradecanoyl-[acp]. Tetradecanoyl-[acp] + NADP+ <=> trans-Tetradec-2-enoyl-[acp] + NADPH + H+ (R04967, EC 2.3.1.85, 1.3.1.-). Catalysed by fatty acid synthase, animal type: Fasn1; mitochondrial enoyl-[acyl-carrier protein] reductase / trans-2-enoyl-CoA reductase: 139113273.
(25) Tetradecanoyl-[acp] + Malonyl-[acyl-carrier protein] => 3-Oxohexadecanoyl-[acp]. Tetradecanoyl-[acp] + Malonyl-[acyl-carrier protein] <=> 3-Oxohexadecanoyl-[acp] + CO2 + Acyl-carrier protein (R04968, EC 2.3.1.179, 2.3.1.85). Catalysed by fatty acid synthase, animal type: Fasn1; 3-oxoacyl-[acyl-carrier-protein] synthase II: 139106991.
(26) 3-Oxohexadecanoyl-[acp] => (3R)-3-Hydroxypalmitoyl-[acyl-carrier protein]. (3R)-3-Hydroxypalmitoyl-[acyl-carrier protein] + NADP+ <=> 3-Oxohexadecanoyl-[acp] + NADPH + H+ (R04543, EC 2.3.1.85). Catalysed by fatty acid synthase, animal type: Fasn1.
(27) (3R)-3-Hydroxypalmitoyl-[acyl-carrier protein] => trans-Hexadec-2-enoyl-[acp]. (3R)-3-Hydroxypalmitoyl-[acyl-carrier protein] <=> trans-Hexadec-2-enoyl-[acp] + H2O (R04544, EC 2.3.1.85). Catalysed by fatty acid synthase, animal type: Fasn1.
(28) trans-Hexadec-2-enoyl-[acp] => Hexadecanoyl-[acp]. Hexadecanoyl-[acp] + NADP+ <=> trans-Hexadec-2-enoyl-[acp] + NADPH + H+ (R04970, EC 2.3.1.85, 1.3.1.-). Catalysed by fatty acid synthase, animal type: Fasn1; mitochondrial enoyl-[acyl-carrier protein] reductase / trans-2-enoyl-CoA reductase: 139113273.

Reaction sequence 2 (genes listed for only part of it)
(1) Palmitoyl-CoA => trans-Hexadec-2-enoyl-CoA. Palmitoyl-CoA + FAD <=> trans-Hexadec-2-enoyl-CoA + FADH2 (R01279, EC 1.3.8.7, 1.3.8.9). Catalysed by acyl-CoA dehydrogenase: Mcad (139111429); very long chain acyl-CoA dehydrogenase: Acadvl (139105340).
(2) trans-Hexadec-2-enoyl-CoA <=> (S)-3-Hydroxyhexadecanoyl-CoA. (S)-3-Hydroxyhexadecanoyl-CoA <=> trans-Hexadec-2-enoyl-CoA + H2O (R04738, EC 4.2.1.17). Catalysed by enoyl-CoA hydratase: Echs1 (139106846); enoyl-CoA hydratase / long-chain 3-hydroxyacyl-CoA dehydrogenase: Mtpalpha (139111566).
(3) (S)-3-Hydroxyhexadecanoyl-CoA <=> 3-Oxopalmitoyl-CoA. (S)-3-Hydroxyhexadecanoyl-CoA + NAD+ <=> 3-Oxopalmitoyl-CoA + NADH + H+ (R04737, EC 1.1.1.211). Catalysed by enoyl-CoA hydratase / long-chain 3-hydroxyacyl-CoA dehydrogenase: Mtpalpha.
(4) 3-Oxopalmitoyl-CoA <=> Tetradecanoyl-CoA + Acetyl-CoA. Tetradecanoyl-CoA + Acetyl-CoA <=> CoA + 3-Oxopalmitoyl-CoA (R03991, EC 2.3.1.16). Catalysed by acetyl-CoA acyltransferase 2: Yip2 (139101166); acetyl-CoA acyltransferase: Mtpbeta (139113624).
(5) Tetradecanoyl-CoA => trans-Tetradec-2-enoyl-CoA. Tetradecanoyl-CoA + FAD <=> trans-Tetradec-2-enoyl-CoA + FADH2 (R03990, EC 1.3.8.7, 1.3.8.9). Catalysed by acyl-CoA dehydrogenase: Mcad; very long chain acyl-CoA dehydrogenase: Acadvl.
(6) trans-Tetradec-2-enoyl-CoA <=> (S)-3-Hydroxytetradecanoyl-CoA. (S)-3-Hydroxytetradecanoyl-CoA <=> trans-Tetradec-2-enoyl-CoA + H2O (R04740, EC 4.2.1.17). Catalysed by enoyl-CoA hydratase: Echs1; enoyl-CoA hydratase / long-chain 3-hydroxyacyl-CoA dehydrogenase: Mtpalpha.
(7) (S)-3-Hydroxytetradecanoyl-CoA <=> 3-Oxotetradecanoyl-CoA. (S)-3-Hydroxytetradecanoyl-CoA + NAD+ <=> 3-Oxotetradecanoyl-CoA + NADH (R04739, EC 1.1.1.211). Catalysed by enoyl-CoA hydratase / long-chain 3-hydroxyacyl-CoA dehydrogenase: Mtpalpha.
(8) 3-Oxotetradecanoyl-CoA <=> Lauroyl-CoA + Acetyl-CoA. Lauroyl-CoA + Acetyl-CoA <=> CoA + 3-Oxotetradecanoyl-CoA (R03858, EC 2.3.1.16). Catalysed by acetyl-CoA acyltransferase 2: Yip2; acetyl-CoA acyltransferase: Mtpbeta.
(9) Lauroyl-CoA => 2-trans-Dodecenoyl-CoA. Lauroyl-CoA + FAD <=> 2-trans-Dodecenoyl-CoA + FADH2 (R03857, EC 1.3.8.7). Catalysed by acyl-CoA dehydrogenase: Mcad.
(10) 2-trans-Dodecenoyl-CoA <=> (S)-3-Hydroxydodecanoyl-CoA. (S)-3-Hydroxydodecanoyl-CoA <=> 2-trans-Dodecenoyl-CoA + H2O (R04170, EC 4.2.1.17). Catalysed by enoyl-CoA hydratase: Echs1; enoyl-CoA hydratase / long-chain 3-hydroxyacyl-CoA dehydrogenase: Mtpalpha.
(11) (S)-3-Hydroxydodecanoyl-CoA <=> 3-Oxododecanoyl-CoA. (S)-3-Hydroxydodecanoyl-CoA + NAD+ <=> 3-Oxododecanoyl-CoA + NADH + H+ (R04741, EC 1.1.1.211). Catalysed by enoyl-CoA hydratase / long-chain 3-hydroxyacyl-CoA dehydrogenase: Mtpalpha.
(12) 3-Oxododecanoyl-CoA <=> Decanoyl-CoA + Acetyl-CoA. Decanoyl-CoA + Acetyl-CoA <=> CoA + 3-Oxododecanoyl-CoA (R04742, EC 2.3.1.16). Catalysed by acetyl-CoA acyltransferase 2: Yip2; acetyl-CoA acyltransferase: Mtpbeta.
(13) Decanoyl-CoA => trans-Dec-2-enoyl-CoA. Decanoyl-CoA + FAD <=> trans-Dec-2-enoyl-CoA + FADH2 (R04754, EC 1.3.8.7). Catalysed by acyl-CoA dehydrogenase: Mcad.
(14) trans-Dec-2-enoyl-CoA <=> (S)-Hydroxydecanoyl-CoA. (S)-Hydroxydecanoyl-CoA <=> trans-Dec-2-enoyl-CoA + H2O (R04744, EC 4.2.1.17). Catalysed by enoyl-CoA hydratase: Echs1; enoyl-CoA hydratase / long-chain 3-hydroxyacyl-CoA dehydrogenase: Mtpalpha.
(15) (S)-Hydroxydecanoyl-CoA <=> 3-Oxodecanoyl-CoA. (S)-Hydroxydecanoyl-CoA + NAD+ <=> 3-Oxodecanoyl-CoA + NADH + H+ (R04743, EC 1.1.1.211). Catalysed by enoyl-CoA hydratase / long-chain 3-hydroxyacyl-CoA dehydrogenase: Mtpalpha.
(16) 3-Oxodecanoyl-CoA <=> Octanoyl-CoA + Acetyl-CoA. Octanoyl-CoA + Acetyl-CoA <=> CoA + 3-Oxodecanoyl-CoA (R03778, EC 2.3.1.16). Catalysed by acetyl-CoA acyltransferase 2: Yip2; acetyl-CoA acyltransferase: Mtpbeta.
(17) Octanoyl-CoA => trans-Oct-2-enoyl-CoA. Octanoyl-CoA + FAD <=> trans-Oct-2-enoyl-CoA + FADH2 (R03777, EC 1.3.8.7). Catalysed by acyl-CoA dehydrogenase: Mcad.
(18) trans-Oct-2-enoyl-CoA <=> (S)-3-Hydroxyoctanoyl-CoA. (S)-3-Hydroxyoctanoyl-CoA <=> trans-Oct-2-enoyl-CoA + H2O (R04746, EC 4.2.1.17). Catalysed by enoyl-CoA hydratase: Echs1; enoyl-CoA hydratase / long-chain 3-hydroxyacyl-CoA dehydrogenase: Mtpalpha.
(19) (S)-3-Hydroxyoctanoyl-CoA <=> 3-Oxooctanoyl-CoA. (S)-3-Hydroxyoctanoyl-CoA + NAD+ <=> 3-Oxooctanoyl-CoA + NADH + H+ (R04745, EC 1.1.1.211). Catalysed by enoyl-CoA hydratase / long-chain 3-hydroxyacyl-CoA dehydrogenase: Mtpalpha.
(20) 3-Oxooctanoyl-CoA <=> Hexanoyl-CoA + Acetyl-CoA. Hexanoyl-CoA + Acetyl-CoA <=> CoA + 3-Oxooctanoyl-CoA (R04747, EC 2.3.1.16). Catalysed by acetyl-CoA acyltransferase 2: Yip2; acetyl-CoA acyltransferase: Mtpbeta.
(21) Hexanoyl-CoA => trans-Hex-2-enoyl-CoA. Hexanoyl-CoA + FAD <=> trans-Hex-2-enoyl-CoA + FADH2 (R04751, EC 1.3.8.1, 1.3.8.5, 1.3.8.7). Catalysed by butyryl-CoA dehydrogenase: Arc42 (139109912); acyl-CoA dehydrogenase: Mcad; short-chain 2-methylacyl-CoA dehydrogenase: 139103505.
(22) trans-Hex-2-enoyl-CoA <=> (S)-Hydroxyhexanoyl-CoA. (S)-Hydroxyhexanoyl-CoA <=> trans-Hex-2-enoyl-CoA + H2O (R04749, EC 4.2.1.17). Catalysed by enoyl-CoA hydratase: Echs1; enoyl-CoA hydratase / long-chain 3-hydroxyacyl-CoA dehydrogenase: Mtpalpha.
(23) (S)-Hydroxyhexanoyl-CoA <=> 3-Oxohexanoyl-CoA. (S)-Hydroxyhexanoyl-CoA + NAD+ <=> 3-Oxohexanoyl-CoA + NADH + H+ (R04748, EC 1.1.1.211). Catalysed by enoyl-CoA hydratase / long-chain 3-hydroxyacyl-CoA dehydrogenase: Mtpalpha.
(24) 3-Oxohexanoyl-CoA <=> Butanoyl-CoA + Acetyl-CoA. Acetyl-CoA + Butanoyl-CoA <=> CoA + 3-Oxohexanoyl-CoA (R01177, EC 2.3.1.16, 2.3.1.9). Catalysed by acetyl-CoA C-acetyltransferase: Acat1 (139103884), Acat2 (139105997); acetyl-CoA acyltransferase 2: Yip2; acetyl-CoA acyltransferase: Mtpbeta.
(25) Butanoyl-CoA <=> Crotonoyl-CoA. Butanoyl-CoA + FAD <=> FADH2 + Crotonoyl-CoA (R01175, EC 1.3.8.1, 1.3.8.7). Catalysed by butyryl-CoA dehydrogenase: Arc42; acyl-CoA dehydrogenase: Mcad; short-chain 2-methylacyl-CoA dehydrogenase: 139103505.
(26) Crotonoyl-CoA <=> (S)-3-Hydroxybutanoyl-CoA. (S)-3-Hydroxybutanoyl-CoA <=> Crotonoyl-CoA + H2O (R03026, EC 4.2.1.17). Catalysed by enoyl-CoA hydratase: Echs1; enoyl-CoA hydratase / long-chain 3-hydroxyacyl-CoA dehydrogenase: Mtpalpha.
(27) (S)-3-Hydroxybutanoyl-CoA <=> Acetoacetyl-CoA. Reaction R01975.
(28) Acetoacetyl-CoA <=> Acetyl-CoA. 2 Acetyl-CoA <=> CoA + Acetoacetyl-CoA (R00238, EC 2.3.1.16, 2.3.1.9). Catalysed by acetyl-CoA C-acetyltransferase: Acat1, Acat2; acetyl-CoA acyltransferase 2: Yip2; acetyl-CoA acyltransferase: Mtpbeta.

Reaction sequence 3
(1) Acyl-CoA + Acetyl-CoA => 3-Oxoacyl-CoA. Acyl-CoA + Acetyl-CoA <=> CoA + 3-Oxoacyl-CoA (R00391, EC 2.3.1.16). Catalysed by acetyl-CoA acyltransferase 2: Yip2; acetyl-CoA acyltransferase: Mtpbeta.
(2) 3-Oxoacyl-CoA => (3S)-3-Hydroxyacyl-CoA. (3S)-3-Hydroxyacyl-CoA + NAD+ <=> 3-Oxoacyl-CoA + NADH + H+ (R01778, EC 1.1.1.211). Catalysed by enoyl-CoA hydratase / long-chain 3-hydroxyacyl-CoA dehydrogenase: Mtpalpha.
(3) (3S)-3-Hydroxyacyl-CoA => trans-2,3-Dehydroacyl-CoA. (3S)-3-Hydroxyacyl-CoA <=> trans-2,3-Dehydroacyl-CoA + H2O (R02685, EC 4.2.1.17). Catalysed by enoyl-CoA hydratase: Echs1; enoyl-CoA hydratase / long-chain 3-hydroxyacyl-CoA dehydrogenase: Mtpalpha.
(4) trans-2,3-Dehydroacyl-CoA => Acyl-CoA. Acyl-CoA + NADP+ <=> trans-2,3-Dehydroacyl-CoA + NADPH + H+ (R07162, EC 1.3.1.38). Catalysed by mitochondrial enoyl-[acyl-carrier protein] reductase / trans-2-enoyl-CoA reductase: 139113273.
(5) From the substrate of step 1: Butanoyl-CoA + Acetyl-CoA <=> 3-Oxohexanoyl-CoA. Reaction R01177 (Acat1, Acat2, Yip2, Mtpbeta), as in step 24 of reaction sequence 2.
(6) 3-Oxohexanoyl-CoA <=> (S)-Hydroxyhexanoyl-CoA. Reaction R04748 (Mtpalpha), as in step 23 of reaction sequence 2.
(7) (S)-Hydroxyhexanoyl-CoA <=> trans-Hex-2-enoyl-CoA. Reaction R04749 (Echs1, Mtpalpha), as in step 22 of reaction sequence 2.
(8) trans-Hex-2-enoyl-CoA => Hexanoyl-CoA. trans-Hex-2-enoyl-CoA + NADPH + H+ <=> Hexanoyl-CoA + NADP+ (R06985, EC 1.3.1.38). Catalysed by mitochondrial enoyl-[acyl-carrier protein] reductase / trans-2-enoyl-CoA reductase: 139113273.
(9) Hexanoyl-CoA + Acetyl-CoA <=> 3-Oxooctanoyl-CoA. Reaction R04747 (Yip2, Mtpbeta), as in step 20 of reaction sequence 2.
(10) 3-Oxooctanoyl-CoA <=> (S)-3-Hydroxyoctanoyl-CoA. Reaction R04745 (Mtpalpha), as in step 19 of reaction sequence 2.
(11) (S)-3-Hydroxyoctanoyl-CoA <=> trans-Oct-2-enoyl-CoA. Reaction R04746 (Echs1, Mtpalpha), as in step 18 of reaction sequence 2.
(12) trans-Oct-2-enoyl-CoA => Octanoyl-CoA. Octanoyl-CoA + NADP+ <=> trans-Oct-2-enoyl-CoA + NADPH + H+ (R03776, EC 1.3.1.38). Catalysed by mitochondrial enoyl-[acyl-carrier protein] reductase / trans-2-enoyl-CoA reductase: 139113273.
(13) Octanoyl-CoA + Acetyl-CoA <=> 3-Oxodecanoyl-CoA. Reaction R03778 (Yip2, Mtpbeta), as in step 16 of reaction sequence 2.
(14) 3-Oxodecanoyl-CoA <=> (S)-Hydroxydecanoyl-CoA. Reaction R04743 (Mtpalpha), as in step 15 of reaction sequence 2.
(15) (S)-Hydroxydecanoyl-CoA <=> trans-Dec-2-enoyl-CoA. Reaction R04744 (Echs1, Mtpalpha), as in step 14 of reaction sequence 2.
(16) trans-Dec-2-enoyl-CoA => Decanoyl-CoA. Decanoyl-CoA + NADP+ <=> trans-Dec-2-enoyl-CoA + NADPH + H+ (R04753, EC 1.3.1.38). Catalysed by mitochondrial enoyl-[acyl-carrier protein] reductase / trans-2-enoyl-CoA reductase: 139113273.
(17) Decanoyl-CoA + Acetyl-CoA <=> 3-Oxododecanoyl-CoA. Reaction R04742 (Yip2, Mtpbeta), as in step 12 of reaction sequence 2.
(18) 3-Oxododecanoyl-CoA <=> (S)-3-Hydroxydodecanoyl-CoA. Reaction R04741 (Mtpalpha), as in step 11 of reaction sequence 2.
(19) (S)-3-Hydroxydodecanoyl-CoA <=> 2-trans-Dodecenoyl-CoA. Reaction R04170 (Echs1, Mtpalpha), as in step 10 of reaction sequence 2.
(20) 2-trans-Dodecenoyl-CoA => Lauroyl-CoA. Lauroyl-CoA + NADP+ <=> 2-trans-Dodecenoyl-CoA + NADPH + H+ (R03856, EC 1.3.1.38). Catalysed by mitochondrial enoyl-[acyl-carrier protein] reductase / trans-2-enoyl-CoA reductase: 139113273.
(21) Lauroyl-CoA + Acetyl-CoA <=> 3-Oxotetradecanoyl-CoA. Reaction R03858 (Yip2, Mtpbeta), as in step 8 of reaction sequence 2.
(22) 3-Oxotetradecanoyl-CoA <=> (S)-3-Hydroxytetradecanoyl-CoA. Reaction R04739 (Mtpalpha), as in step 7 of reaction sequence 2.
(23) (S)-3-Hydroxytetradecanoyl-CoA <=> trans-Tetradec-2-enoyl-CoA. Reaction R04740 (Echs1, Mtpalpha), as in step 6 of reaction sequence 2.
(24) trans-Tetradec-2-enoyl-CoA => Tetradecanoyl-CoA. Tetradecanoyl-CoA + NADP+ <=> trans-Tetradec-2-enoyl-CoA + NADPH + H+ (R03989, EC 1.3.1.38). Catalysed by mitochondrial enoyl-[acyl-carrier protein] reductase / trans-2-enoyl-CoA reductase: 139113273.
(25) Tetradecanoyl-CoA + Acetyl-CoA <=> 3-Oxopalmitoyl-CoA. Reaction R03991 (Yip2, Mtpbeta), as in step 4 of reaction sequence 2.
(26) 3-Oxopalmitoyl-CoA <=> (S)-3-Hydroxyhexadecanoyl-CoA. Reaction R04737 (Mtpalpha), as in step 3 of reaction sequence 2.
(27) (S)-3-Hydroxyhexadecanoyl-CoA <=> trans-Hexadec-2-enoyl-CoA. Reaction R04738 (Echs1, Mtpalpha), as in step 2 of reaction sequence 2.
(28) trans-Hexadec-2-enoyl-CoA => Palmitoyl-CoA. Palmitoyl-CoA + NADP+ <=> trans-Hexadec-2-enoyl-CoA + NADPH + H+ (R01278, EC 1.3.1.38). Catalysed by mitochondrial enoyl-[acyl-carrier protein] reductase / trans-2-enoyl-CoA reductase: 139113273.

Reaction sequence 4
(1) Acetyl-CoA => Malonyl-CoA. ATP + Acetyl-CoA + HCO3- <=> ADP + Orthophosphate + Malonyl-CoA (R00742, EC 6.4.1.2). Catalysed by acetyl-CoA carboxylase / biotin carboxylase 1: Acc (139113316).
(2) Malonyl-CoA => Malonyl-[acyl-carrier protein]. Malonyl-CoA + Acyl-carrier protein <=> CoA + Malonyl-[acyl-carrier protein] (R01626, EC 2.3.1.39, 2.3.1.85). Catalysed by [acyl-carrier-protein] S-malonyltransferase: Beg (139112043); fatty acid synthase, animal type: Fasn1.
(3) From the substrate of step 1: Acetyl-CoA => Acetyl-[acyl-carrier protein]. Acetyl-CoA + Acyl-carrier protein <=> CoA + Acetyl-[acyl-carrier protein] (R01624, EC 2.3.1.85). Catalysed by fatty acid synthase, animal type: Fasn1.
(4) Acetyl-[acyl-carrier protein] + Malonyl-[acyl-carrier protein] => Acetoacetyl-[acp]. Reaction R04355 (Fasn1, 139106991), as in step 1 of reaction sequence 1.

Reaction sequence 5 (genes listed for only part of it)
(1) (6Z,9Z,12Z,15Z,18Z,21Z)-Tetracosahexaenoyl-CoA => (2E,6Z,9Z,12Z,15Z,18Z,21Z)-Tetracosaheptaenoyl-CoA. Reaction R07934.
(2) (2E,6Z,9Z,12Z,15Z,18Z,21Z)-Tetracosaheptaenoyl-CoA => (3R,6Z,9Z,12Z,15Z,18Z,21Z)-3-Hydroxytetracosahexaenoyl-CoA. (3R,6Z,9Z,12Z,15Z,18Z,21Z)-3-Hydroxytetracosahexaenoyl-CoA <=> (2E,6Z,9Z,12Z,15Z,18Z,21Z)-Tetracosaheptaenoyl-CoA + H2O (R07935, EC 4.2.1.119). Catalysed by (3R)-3-hydroxyacyl-CoA dehydrogenase / 3a,7a,12a-trihydroxy-5b-cholest-24-enoyl-CoA hydratase / enoyl-CoA hydratase 2: Mfe2 (139103309).
(3) (3R,6Z,9Z,12Z,15Z,18Z,21Z)-3-Hydroxytetracosahexaenoyl-CoA => (6Z,9Z,12Z,15Z,18Z,21Z)-3-Oxotetracosahexaenoyl-CoA. (3R,6Z,9Z,12Z,15Z,18Z,21Z)-3-Hydroxytetracosahexaenoyl-CoA + NAD+ <=> (6Z,9Z,12Z,15Z,18Z,21Z)-3-Oxotetracosahexaenoyl-CoA + NADH + H+ (R07936, EC 1.1.1.-). Catalysed by (3R)-3-hydroxyacyl-CoA dehydrogenase / 3a,7a,12a-trihydroxy-5b-cholest-24-enoyl-CoA hydratase / enoyl-CoA hydratase 2: Mfe2.
(4) (6Z,9Z,12Z,15Z,18Z,21Z)-3-Oxotetracosahexaenoyl-CoA => (4Z,7Z,10Z,13Z,16Z,19Z)-Docosahexaenoyl-CoA. (4Z,7Z,10Z,13Z,16Z,19Z)-Docosahexaenoyl-CoA + Acetyl-CoA <=> CoA + (6Z,9Z,12Z,15Z,18Z,21Z)-3-Oxotetracosahexaenoyl-CoA (R07937, EC 2.3.1.176). Catalysed by sterol carrier protein 2: Scpx (139112260).
(5) New starting compound: (6Z,9Z,12Z,15Z,18Z)-Tetracosapentaenoyl-CoA => (2E,6Z,9Z,12Z,15Z,18Z)-Tetracosahexaenoyl-CoA. Reaction R07950.
(6) (2E,6Z,9Z,12Z,15Z,18Z)-Tetracosahexaenoyl-CoA => (3R,6Z,9Z,12Z,15Z,18Z)-3-Hydroxytetracosapentaenoyl-CoA. (3R,6Z,9Z,12Z,15Z,18Z)-3-Hydroxytetracosapentaenoyl-CoA <=> (2E,6Z,9Z,12Z,15Z,18Z)-Tetracosahexaenoyl-CoA + H2O (R07951, EC 4.2.1.119). Catalysed by (3R)-3-hydroxyacyl-CoA dehydrogenase / 3a,7a,12a-trihydroxy-5b-cholest-24-enoyl-CoA hydratase / enoyl-CoA hydratase 2: Mfe2.
(7) (3R,6Z,9Z,12Z,15Z,18Z)-3-Hydroxytetracosapentaenoyl-CoA => (6Z,9Z,12Z,15Z,18Z)-3-Oxotetracosapentaenoyl-CoA. (3R,6Z,9Z,12Z,15Z,18Z)-3-Hydroxytetracosapentaenoyl-CoA + NAD+ <=> (6Z,9Z,12Z,15Z,18Z)-3-Oxotetracosapentaenoyl-CoA + NADH + H+ (R07952, EC 1.1.1.-). Catalysed by (3R)-3-hydroxyacyl-CoA dehydrogenase / 3a,7a,12a-trihydroxy-5b-cholest-24-enoyl-CoA hydratase / enoyl-CoA hydratase 2: Mfe2.
(8) (6Z,9Z,12Z,15Z,18Z)-3-Oxotetracosapentaenoyl-CoA => (4Z,7Z,10Z,13Z,16Z)-Docosapentaenoyl-CoA. (4Z,7Z,10Z,13Z,16Z)-Docosapentaenoyl-CoA + Acetyl-CoA <=> CoA + (6Z,9Z,12Z,15Z,18Z)-3-Oxotetracosapentaenoyl-CoA (R07953, EC 2.3.1.176). Catalysed by sterol carrier protein 2: Scpx.

Further reactions
* Hexadecanoic acid => Palmitoyl-CoA. ATP + Hexadecanoic acid + CoA <=> AMP + Palmitoyl-CoA + Diphosphate (R01280, EC 6.2.1.3). Catalysed by long-chain-fatty-acid---CoA ligase: Acsl (139103805), 139106277; long-chain-fatty-acid---CoA ligase: Bgm (139109248).
* Hexadecanoyl-[acp] => Hexadecanoic acid. Hexadecanoyl-[acp] + H2O <=> Acyl-carrier protein + Hexadecanoic acid (R01706, EC 2.3.1.85). Catalysed by fatty acid synthase, animal type: Fasn1.
* Hexadecanoyl-[acp] => 3-Oxostearoyl-[acp]. Hexadecanoyl-[acp] + Malonyl-[acyl-carrier protein] <=> 3-Oxostearoyl-[acp] + Acyl-carrier protein + CO2 (R07762, EC 2.3.1.179, 2.3.1.199). Catalysed by 3-oxoacyl-[acyl-carrier-protein] synthase II: 139106991; elongation of very long chain fatty acids protein 6: 139111299.
* Palmitoyl-CoA => Hexadecanoic acid. Palmitoyl-CoA + H2O <=> CoA + Hexadecanoic acid (R01274, EC 3.1.2.22). Catalysed by palmitoyl-protein thioesterase: Ppt2 (139105061), Ppt1 (139108957).
* Palmitoyl-CoA => 3-Oxostearoyl-CoA. Malonyl-CoA + Palmitoyl-CoA <=> 3-Oxostearoyl-CoA + CoA + CO2 (R07758, EC 2.3.1.199). Catalysed by elongation of very long chain fatty acids protein 6: 139111299.
* 3-Oxostearoyl-CoA => 3-Hydroxyoctadecanoyl-CoA. 3-Oxostearoyl-CoA + NADPH + H+ <=> 3-Hydroxyoctadecanoyl-CoA + NADP+ (R07759, EC 1.1.1.330). Catalysed by 17beta-estradiol 17-dehydrogenase / very-long-chain 3-oxoacyl-CoA reductase: 139102842.
* 3-Hydroxyoctadecanoyl-CoA => (2E)-Octadecenoyl-CoA. 3-Hydroxyoctadecanoyl-CoA <=> (2E)-Octadecenoyl-CoA + H2O (R07760, EC 4.2.1.134). Catalysed by very-long-chain (3R)-3-hydroxyacyl-CoA dehydratase: Hacd1 (139102607), Hacd2 (139110829).
* (2E)-Octadecenoyl-CoA => Stearoyl-CoA. (2E)-Octadecenoyl-CoA + NADPH + H+ <=> Stearoyl-CoA + NADP+ (R07761, EC 1.3.1.93). Catalysed by very-long-chain enoyl-CoA reductase: 139110021.
* L-Palmitoylcarnitine => Palmitoyl-CoA. Palmitoyl-CoA + L-Carnitine <=> CoA + L-Palmitoylcarnitine (R01923, EC 2.3.1.21). Catalysed by carnitine O-palmitoyltransferase 1, liver isoform: Whd (139105702); carnitine O-palmitoyltransferase 2: Cpt2 (139113113).

Other genes on the map
* 139109728: elongation of very long chain fatty acids protein 4 [K10249; EC 2.3.1.199]
* 139109233: 17beta-estradiol 17-dehydrogenase / 3alpha(17beta)-hydroxysteroid dehydrogenase (NAD+) / 3-oxoacyl-[acyl-carrier protein] reductase alpha subunit [K13370; EC 1.1.1.62, 1.1.1.239]

Name of this pathway: Fatty acid metabolism - Cardiocondyla obscurior
KEGG pathway cobs01212
Class: Pathway map

Modules complete in this genome
* beta-Oxidation, acyl-CoA synthesis (M00086)
* Fatty acid elongation in endoplasmic reticulum (M00415)
* Fatty acid biosynthesis, initiation (M00082)
* Fatty acid biosynthesis, elongation (M00083)
* Fatty acid elongation in mitochondria (M00085)
* beta-Oxidation (M00087)
